Pyruvate metabolism in Collinsella tanakaei
Subsystem of 626935.0 (lanl/friendlyNets), a genome-scale metabolic model of Collinsella tanakaei. It holds 6 reactions and 8 genes.
The model file names no subsystems; reactions are grouped by the subsystem or pathway that their identifiers have in BiGG, VMH, KEGG or MetaCyc, so a group may be only a fragment of its pathway.

reaction | equation | compartment | EC | gene rule | PMID
rxn00146_c0: (R)-Lactate:ferricytochrome-c 2-oxidoreductase | 2 Cytochrome c3+ + D-Lactate <=> 2 Cytochrome c2+ + Pyruvate + 2 H+ | cytosol | 1.1.2.4 | PWM20300.1 | -
rxn00500_c0: (R)-Lactate:NAD+ oxidoreductase | NAD + D-Lactate <=> NADH + Pyruvate + H+ | cytosol | 1.1.1.28 | PWM20395.1 or PWM22418.1 | -
rxn00251_c0: phosphate:oxaloacetate carboxy-lyase (adding phosphate;phosphoenolpyruvate-forming) | Phosphate + Oxaloacetate + H+ <=> H2O + CO2 + Phosphoenolpyruvate | cytosol | 4.1.1.31 | PWM15971.1 | -
rxn00227_c0: Acetyl phosphate phosphohydrolase | Acetylphosphate + H2O => Phosphate + Acetate + H+ | cytosol | 3.6.1.7 | PWM13693.1 or PWM22152.1 | -
rxn00157_c0: Acetyl-CoA:formate C-acetyltransferase | Acetyl-CoA + Formate => CoA + Pyruvate | cytosol | 2.3.1.54 | PWM20909.1 | -
rxn01834_c0: (R)-S-Lactoylglutathione methylglyoxal-lyase (isomerizing) | (R)-S-Lactoylglutathione <=> GSH + 2-Oxopropanal | cytosol | 4.4.1.5 | PWM13218.1 | -

Genes: PWM20300.1, PWM15971.1, PWM20395.1, PWM22418.1, PWM13693.1, PWM22152.1, PWM20909.1, PWM13218.1